Propanoate metabolism in Bifidobacterium longum NCC2705
Subsystem of KBase model GCF_000007525.1, a genome-scale metabolic model of Bifidobacterium longum NCC2705. It holds 4 reactions and 4 genes.
The model file names no subsystems; reactions are grouped by the subsystem or pathway that their identifiers have in BiGG, VMH, KEGG or MetaCyc, so a group may be only a fragment of its pathway.

1. propanoyl-CoA:formate C-propanoyltransferase, EC 2.3.1.-, 2.3.1.54
   CoA + 2-Oxobutyrate ⇌ Formate + Propionyl-CoA  (cytosol)
   Genes: BL0951

2. propanoyl-CoA:phosphate propanoyltransferase, EC 2.3.1.-, 2.3.1.222, 2.3.1.8
   Phosphate + Propionyl-CoA ⇌ CoA + Propionyl phosphate  (cytosol)
   Genes: BL0968

3. ATP:propanoate phosphotransferase, EC 2.7.2.1, 2.7.2.15
   ATP + Propionate ⇌ ADP + Propionyl phosphate  (cytosol)
   Genes: BL0969

4. Propane-1,2-diol:NAD+ oxidoreductase, EC 1.1.1.77
   NAD + 1,2-Propanediol ⇌ NADH + H+ + L-Lactaldehyde  (cytosol)
   Genes: BL1673